AGORA2 Streptococcus pneumoniae SPAR27: Hyaluronan metabolism
Organism: Streptococcus pneumoniae SPAR27
3 reactions.

reaction | equation | compartment | EC | gene rule | PMID
GLCAASE8e: beta-glucuronidase, hyaluronan degradation | H2O + hyaluronan => D-glucuronate + hyaluronan degradation product 1 | extracellular space | 3.2.1.31 | - | -
NACHEX27e: beta-N-acetylhexosaminidase, hyaluronan degradation | H2O + hyaluronan degradation product 1 => N-acetyl-D-glucosamine + hyaluronan biosynthesis, precursor 1 | extracellular space | 3.2.1.52 | - | -
GLCAASE9e: beta-glucuronidase, hyaluronan degradation | 2 H2O + hyaluronan biosynthesis, precursor 1 => N-acetyl-D-glucosamine + D-glucuronate | extracellular space | 3.2.1.31 | - | -